One subsystem of bin_148 (David-Lee86/min-com-choc), a genome-scale metabolic model of an organism or community that the file does not name: 3 reactions and 5 genes.

1. Chorismate pyruvatemutase
   chorismate -> prephenate  (cytosol)

2. Prephenate:NAD+ oxidoreductase(decarboxylating)
   prephenate + NAD+ -> 3-(4-hydroxyphenyl)pyruvate + CO2 + NADH  (cytosol)
   Genes: (bin_148_contig8_126651_127424_+) or (bin_148_contig3_80889_81836_-)

3. L-Tyrosine:2-oxoglutarate aminotransferase
   L-tyrosine + 2-oxoglutarate <-> 3-(4-hydroxyphenyl)pyruvate + L-glutamate  (cytosol)
   Genes: (bin_148_contig15_77134_77979_+) or (bin_148_contig15_77915_78337_+) or (bin_148_contig15_78340_79545_+)

Genes: bin_148_contig8_126651_127424_+, bin_148_contig3_80889_81836_-, bin_148_contig15_77134_77979_+, bin_148_contig15_77915_78337_+, bin_148_contig15_78340_79545_+

Subsystem: L-tyrosine biosynthesis I